SRR9274569.asm1 (Gibbons-Lab/2021_microbiome_course_data): Anaplerotic Reactions
Organism: an organism or community that the file does not name
4 reactions and 4 genes.
The model file names no subsystems; reactions are grouped by the subsystem or pathway that their identifiers have in BiGG, VMH, KEGG or MetaCyc, so a group may be only a fragment of its pathway.

1. Malic enzyme (NADP), EC 1.1.1.40
   L-Malate + NADP+ -> CO2 + NADPH + Pyruvate  (cytosol)
   Genes: k141_36_73

2. Inorganic diphosphatase, EC 3.6.1.1
   H2O + Diphosphate -> H+ + 2 Phosphate  (cytosol)
   Genes: k141_31_43 or k141_36_32

3. Inorganic triphosphatase, EC 3.6.1.25
   H2O + Inorganic triphosphate -> H+ + Phosphate + Diphosphate  (cytosol)
   Genes: k141_36_32

4. Phosphoenolpyruvate carboxylase, EC 4.1.1.31
   CO2 + H2O + Phosphoenolpyruvate -> H+ + Oxaloacetate + Phosphate  (cytosol)
   Genes: k141_39_32

Genes: k141_36_73, k141_31_43, k141_36_32, k141_39_32